A KEGG organism pathway
Organism: Chlamydia trachomatis G/SotonG1 (Prokaryotes > Bacteria > Chlamydiota > Chlamydia)
Derived from the reference map by orthology, which does not show that the pathway is active here.

Reaction sequence 1 (genes listed for only part of it)
1) D-Glucose 1-phosphate => UDP-glucose. Reaction R00289. No gene is listed for this step.
2) UDP-glucose => Amylose. Reaction R00292. No gene is listed for this step.
3) From the substrate of step 1: D-Glucose 1-phosphate => ADP-glucose. ATP + D-Glucose 1-phosphate <=> Diphosphate + ADP-glucose (R00948, EC 2.7.7.27). Catalysed by glucose-1-phosphate adenylyltransferase: SOTONG1_00519.
4) ADP-glucose => Amylose. ADP-glucose + Amylose <=> ADP + Amylose (R02421, EC 2.4.1.21). Catalysed by starch synthase: SOTONG1_00851.
5) Amylose <=> Starch (R02110, EC 2.4.1.18). Catalysed by 1,4-alpha-glucan branching enzyme: SOTONG1_00927.

Further reactions
- Starch => Maltodextrin. Starch + n H2O <=> (n+1) Maltodextrin (R11261, EC 3.2.1.68). Catalysed by isoamylase: SOTONG1_00044.
- Starch => D-Glucose 1-phosphate. Starch + Orthophosphate <=> Amylose + D-Glucose 1-phosphate (R02111, EC 2.4.1.1). Catalysed by glycogen phosphorylase: SOTONG1_00257; 4-alpha-glucanotransferase: SOTONG1_00088.
- D-Glucose 6-phosphate <=> D-Fructose 6-phosphate (R00771, EC 5.3.1.9). Catalysed by glucose-6-phosphate isomerase: SOTONG1_00397.
- Maltose => D-Glucose + Amylose. Amylose + n D-Glucose <=> n Maltose (R05196, EC 2.4.1.25). Catalysed by 4-alpha-glucanotransferase: SOTONG1_00088.

The pathway described above: Starch and sucrose metabolism - Chlamydia trachomatis G/SotonG1
KEGG pathway ctrg00500
Class: Metabolism > Carbohydrate metabolism

Modules complete in this genome
- Glycogen biosynthesis, glucose-1P => glycogen/starch (M00854)
